Gut microbiome atlas model msp_0649: Streptomycin biosynthesis
Organism: Acidaminococcus sp. Marseille-P4266 (metagenomic species pangenome msp_0649)
6 reactions.
The model file names no subsystems; reactions are grouped by the subsystem or pathway that their identifiers have in BiGG, VMH, KEGG or MetaCyc, so a group may be only a fragment of its pathway.

1. myo-Inositol:NAD+ 2-oxidoreductase (rxn00879), EC 1.1.1.18
   NADH + H+ + 2-Inosose → NAD + L-Inositol  (cytosol)

2. 1D-myo-Inositol 3-phosphate phosphahydrolase (rxn00883), EC 3.1.3.25
   H2O + Inositol 3-phosphate → Phosphate + H+ + L-Inositol  (cytosol)

3. dTTP:alpha-D-glucose-1-phosphate thymidylyltransferase (rxn01675), EC 2.7.7.24, 2.7.7.33
   Glucose-1-phosphate + TTP ⇌ PPi + dTDPglucose  (cytosol)

4. dTDPglucose 4,6-hydro-lyase (rxn01997), EC 4.2.1.46
   dTDPglucose → H2O + dTDP-4-oxo-6-deoxy-D-glucose  (cytosol)

5. dTDP-4-dehydro-6-deoxy-D-glucose 3,5-epimerase (rxn02000), EC 5.1.3.13
   dTDP-4-oxo-6-deoxy-D-glucose ⇌ dTDP-4-oxo-L-rhamnose  (cytosol)

6. dTDP-6-deoxy-L-mannose:NADP+ 4-oxidoreductase (rxn02003), EC 1.1.1.133
   NADPH + H+ + dTDP-4-oxo-L-rhamnose → NADP + dTDP-rhamnose  (cytosol)